AGORA2 Streptococcus salivarius JIM8777: Glycine, serine, alanine, and threonine metabolism
Organism: Streptococcus salivarius JIM8777
14 reactions and 14 genes.

1. aspartate kinase, irreversible
   L-aspartate + ATP => 4-Phospho-L-aspartate + ADP  (cytosol)
   Genes: 347253.5.301.peg

2. aspartate-semialdehyde dehydrogenase, EC 1.2.1.11
   L-Aspartate 4-semialdehyde + Nicotinamide adenine dinucleotide phosphate + hydrogenphosphate <=> 4-Phospho-L-aspartate + proton + Nicotinamide adenine dinucleotide phosphate - reduced  (cytosol)
   Genes: 347253.5.1185_2.peg

3. Choline sulfate sulfohydrolase, EC 3.1.6.6
   Choline sulfate + Water => Choline + proton + sulfate  (cytosol)

4. choline dehydrogenase, EC 1.1.1.-, 1.1.1.1
   Choline + Nicotinamide adenine dinucleotide => betaine aldehyde + proton + Nicotinamide adenine dinucleotide - reduced  (cytosol)
   Genes: g.26457.CDS.1535 or g.26457.CDS.1045 or g.26457.CDS.1347

5. glycine cleavage complex, EC 2.1.2.10
   S-Aminomethyldihydrolipoylprotein + 5,6,7,8-Tetrahydrofolate => Dihydrolipolprotein + 5,10-Methylenetetrahydrofolate + Ammonium  (cytosol)
   Genes: g.26457.CDS.518

6. Glycine Hydroxymethyltransferase, Reversible, EC 2.1.2.1
   L-serine + 5,6,7,8-Tetrahydrofolate <=> Glycine + Water + 5,10-Methylenetetrahydrofolate  (cytosol)
   Genes: 347253.5.1153.peg

7. homoserine dehydrogenase (NADH), EC 1.1.1.3
   L-homoserine + Nicotinamide adenine dinucleotide <=> L-Aspartate 4-semialdehyde + proton + Nicotinamide adenine dinucleotide - reduced  (cytosol)
   Genes: 347253.5.385.peg

8. homoserine dehydrogenase (NADPH), EC 1.1.1.3
   L-homoserine + Nicotinamide adenine dinucleotide phosphate <=> L-Aspartate 4-semialdehyde + proton + Nicotinamide adenine dinucleotide phosphate - reduced  (cytosol)
   Genes: 347253.5.385.peg

9. homoserine kinase, EC 2.7.1.39
   ATP + L-homoserine => ADP + proton + O-phosphonato-L-homoserine(2-)  (cytosol)
   Genes: 347253.5.386_6.peg

10. Threonine Synthase, EC 4.2.3.1
   Water + O-phosphonato-L-homoserine(2-) => hydrogenphosphate + L-threonine  (cytosol)
   Genes: 347253.5.1808.peg

11. L-Threonine Deaminase, EC 4.3.1.19
   L-threonine => 2-Oxobutanoate + Ammonium  (cytosol)
   Genes: 347253.5.117_1.peg

12. 3-Phospho-D-glycerateNAD+ 2-oxidoreductase, EC 1.1.1.95
   3-Phospho-D-glycerate + Nicotinamide adenine dinucleotide <=> 3-phosphonatooxypyruvate(3-) + proton + Nicotinamide adenine dinucleotide - reduced  (cytosol)
   Genes: 347253.5.1458.peg

13. Phosphoserine Transaminase, EC 2.6.1.52
   3-phosphonatooxypyruvate(3-) + L-glutamate => 2-Oxoglutarate + O-Phospho-L-serine  (cytosol)
   Genes: 347253.5.1460_2.peg

14. Phosphoserine Phosphatase (L-Serine), EC 3.1.3.3
   Water + O-Phospho-L-serine => hydrogenphosphate + L-serine  (cytosol)
   Genes: 347253.5.1450_4.peg

Genes: 347253.5.1185_2.peg, 347253.5.301.peg, g.26457.CDS.1535, g.26457.CDS.1045, g.26457.CDS.1347, g.26457.CDS.518, 347253.5.1153.peg, 347253.5.385.peg, 347253.5.386_6.peg, 347253.5.1458.peg, 347253.5.1460_2.peg, 347253.5.1450_4.peg, 347253.5.117_1.peg, 347253.5.1808.peg